Cardiolipin Biosynthesis CL(15:0/a-15:0/i-18:0/i-18:0) (SMP0222573)

Organism: Homo sapiens
Category: Metabolite Pathway / Metabolic

Reactions among these elements
1. Dihydroxyacetone phosphate + NADH => Glycerol 3-phosphate + NAD; enzyme: Glycerol-3-phosphate dehydrogenase [NAD(+)], cytoplasmic (GPD1)
2. CDP-DG(15:0/15:0) + Glycerol 3-phosphate => PGP(15:0/15:0) + Cytidine monophosphate; enzyme: CDP-diacylglycerol--glycerol-3-phosphate 3-phosphatidyltransferase, mitochondrial

Proteins
Glycerol-3-phosphate dehydrogenase [NAD(+)], cytoplasmic (GPD1, P21695); 1-Acyl-sn-glycerol-3-phosphate acyltransferase epsilon (AGPAT5, Q9NUQ2); Phosphatidate cytidylyltransferase 2 (CDS2, O95674); CDP-diacylglycerol--glycerol-3-phosphate 3-phosphatidyltransferase, mitochondrial (PGS1, Q32NB8); Phosphatidylglycerophosphatase and protein-tyrosine phosphatase 1 (PTPMT1, Q8WUK0); Cardiolipin synthase (CRLS1, Q9UJA2); Glycerol-3-phosphate acyltransferase

Genes in the diagram
GPAM

Metabolites
CDP-DG(15:0/15:0); Coenzyme A; Cytidine monophosphate; Cytidine triphosphate; Dihydroxyacetone phosphate; Glycerol 3-phosphate; Hydrogen Ion; LysoPA(15:0/0:0); NAD; NADH; Oleoyl-CoA; PA(15:0/15:0); PG(16:0/16:0); PGP(15:0/15:0); Phosphate; Pyrophosphate; Tetradecanoyl-CoA ; Water

Summary
Cardiolipin (CL) is an important component of the inner mitochondrial membrane where it constitutes about 20% of the total lipid composition. It is essential for the optimal function of numerous enzymes that are involved in mitochondrial energy metabolism (Wikipedia). Cardiolipin biosynthesis occurs mainly in the mitochondria, but there also exists an alternative synthesis route for CDP-diacylglycerol that takes place in the endoplasmic reticulum. This second route may supplement this pathway. All membrane-localized enzymes are coloured dark green in the image. First, dihydroxyacetone phosphate (or glycerone phosphate) from glycolysis is used by the cytosolic enzyme glycerol-3-phosphate dehydrogenase [NAD(+)] to synthesize sn-glycerol 3-phosphate. Second, the mitochondrial outer membrane enzyme glycerol-3-phosphate acyltransferase esterifies an acyl-group to the sn-1 position of sn-glycerol 3-phosphate to form 1-acyl-sn-glycerol 3-phosphate (lysophosphatidic acid or LPA). Third, the enzyme 1-acyl-sn-glycerol-3-phosphate acyltransferase converts LPA into phosphatidic acid (PA or 1,2-diacyl-sn-glycerol 3-phosphate) by esterifying an acyl-group to the sn-2 position of the glycerol backbone. PA is then transferred to the inner mitochondrial membrane to continue cardiolipin synthesis. Fourth, magnesium-dependent phosphatidate cytidylyltransferase catalyzes the conversion of PA into CDP-diacylglycerol. Fifth, CDP-diacylglycerol--glycerol-3-phosphate 3-phosphatidyltransferase synthesizes phosphatidylglycerophosphate (PGP). Sixth, phosphatidylglycerophosphatase and protein-tyrosine phosphatase dephosphorylates PGP to form phosphatidylglycerol (PG). Last, cardiolipin synthase catalyzes the synthesis of cardiolipin by transferring a phosphatidyl group from a second CDP-diacylglycerol to PG. It requires a divalent metal cation cofactor.

References
PMID 16678169, PMID 21173190, PMID 22409430, PMID 16460752, PMID 24549054, PMID 7772607, PMID 14702039, PMID 17974005